AGORA2 Streptococcus pneumoniae GA60080: Reactions with no subsystem
Organism: Streptococcus pneumoniae GA60080
4 reactions and 5 genes.

1. ATP synthase (four protons for one ATP) (ATPS4), EC 3.6.3.14
   ADP [cytosol] + 4 H+ [extracellular space] + phosphate [cytosol] -> ATP [cytosol] + H2O [cytosol] + 3 H+ [cytosol]
   Genes: CN46_RS10115 and unknown genes and CN46_RS10135 and CN46_RS10120 and CN46_RS10125 and unknown genes and CN46_RS10130

2. Trimethylamine N-oxide reductase (menaquinol 8) (TMAOR1), EC 1.6.6.9
   H+ + Menaquinol 8 + Trimethylamine N-oxide -> H2O + Menaquinone 8 + trimethylamine  (cytosol)

3. bio1
   0.0079397 10-Formyltetrahydrofolate + 0.0079397 2-Demethylmenaquinone 8 + 0.0079397 5-Methyltetrahydrofolate + 0.0079397 acyl carrier protein + 0.0018061 Peptidoglycan polymer (n subunits) + 0.0079397 Adenosylcobalamin + 0.0018061 Anteisoheptadecanoyllipoteichoic acid (n=24), linked, unsubstituted + 0.0018061 Anteisoheptadecanoyllipoteichoic acid (n=24), linked, N-acetyl-D-glucosamine + 0.0018061 Anteisoheptadecanoyllipoteichoic acid (n=24), linked, D-alanine substituted + 0.0018061 Anteisoheptadecanoyllipoteichoic acid (n=24), linked, glucose substituted + 0.26756 L-alanine + 0.0079397 S-Adenosyl-L-methionine + 0.1934 L-arginine + 0.14833 L-asparagine + 0.14833 L-aspartate + 41.2914 ATP + 0.0079397 calcium(2+) + 0.0079397 Chloride + 0.0085871 cardiolipin (tetraoctadecanoyl, n-C18:0) + 0.0085871 cardiolipin (14-methyl-hexadecanoyl, anteiso-C17) + 0.0085871 cardiolipin (15-methyl-hexadecanoyl, iso-C17) + 0.0079397 CoA + 0.0079397 Co2+ + 0.026124 CTP + 0.0079397 Cu2+ + 0.056954 L-cysteine + 0.016206 dATP + 0.01067 dCTP + 0.01067 dGTP + DNA replication + 0.016206 dTTP + 0.0079397 FAD + 0.0079397 Fe2+ + 0.0079397 Fe3+ + 0.261 L-glutamine + 0.261 L-glutamate + 0.40933 Glycine + 0.0018061 glycerol teichoic acid (n=45), linked, unsubstituted + 0.0018061 glycerol teichoic acid (n=45), linked, D-ala substituted + 0.0018061 glycerol teichoic acid (n=45), linked, glucose substituted + 0.0079397 Reduced glutathione + 0.042403 GTP + 41.257 H+ + 0.081948 L-histidine + 0.0018061 Isoheptadecanoyllipoteichoic acid (n=24), linked, unsubstituted + 0.0018061 Isoheptadecanoyllipoteichoic acid (n=24), linked, N-acetyl-D-glucosamine + 0.0018061 Isoheptadecanoyllipoteichoic acid (n=24), linked, D-alanine substituted + 0.0018061 Isoheptadecanoyllipoteichoic acid (n=24), linked, glucose substituted + 0.27043 L-isoleucine + 0.0079397 potassium + 0.34746 L-leucine + 0.3237 L-lysine + 0.1135 L-methionine + 0.0079397 magnesium + 0.0079397 Mn2+ + 0.0079397 Menaquinone 8 + 0.0079397 NAD+ + 0.0079397 NADP+ + 0.0085871 phosphatidylethanolamine (dioctadecanoyl, n-C18:0) + 0.0085871 Phosphatidylethanolamine (14-methyl-hexadecanoyl, anteiso-C17) + 0.0085871 Phosphatidylethanolamine (15-methyl-hexadecanoyl, iso-C17) + 0.0085871 Phosphatidylglycerol (dioctadecanoyl, n-C18:0) + 0.0085871 Phosphatidylglycerol (14-methyl-hexadecanoyl, anteiso-C17) + 0.0085871 Phosphatidylglycerol (15-methyl-hexadecanoyl, iso-C17) + 0.17619 L-phenylalanine + 0.0079397 Protoheme + 0.16103 L-proline + Protein biosynthesis + 0.0079397 Putrescine + 0.0079397 Pyridoxal 5-phosphate + 0.0079397 Ubiquinone-8 + 0.0079397 Riboflavin + RNA transcription + 0.21675 L-serine + 0.0079397 Siroheme + 0.0079397 sulfate + 0.0079397 Spermidine + 0.0018061 Stearoyllipoteichoic acid (n=24), linked, unsubstituted + 0.0018061 Stearoyllipoteichoic acid (n=24), linked, N-acetyl-D-glucosamine + 0.0018061 Stearoyllipoteichoic acid (n=24), linked, D-alanine substituted + 0.0018061 Stearoyllipoteichoic acid (n=24), linked, glucose substituted + 0.0018061 minor teichoic acid (acetylgalactosamine glucose phosphate, n=30) + 0.0079397 5,6,7,8-Tetrahydrofolate + 0.0079397 Thiamine diphosphate + 0.18684 L-threonine + 0.054496 L-tryptophan + 0.11104 L-tyrosine + 0.0018061 Undecaprenyl diphosphate + 0.028225 UTP + 0.30772 L-valine + 0.0079397 Zinc -> 0.0072242 Peptidoglycan polymer (n-1 subunits) + 41.257 ADP + 0.0079397 apoprotein + Produced biomass + 0.0079397 Cobinamide + 0.0079397 5,6-Dimethylbenzimidazole + 45.354 H2O + 41.2491 phosphate + 0.1849 Diphosphate  (cytosol)

4. Trimethylamine N-oxide reductase (demethylmenaquinol 8) (TMAOR2), EC 1.6.6.9
   2-Demethylmenaquinol 8 + H+ + Trimethylamine N-oxide -> 2-Demethylmenaquinone 8 + H2O + trimethylamine  (cytosol)

Genes: CN46_RS10115, CN46_RS10135, CN46_RS10120, CN46_RS10125, CN46_RS10130